One subsystem of 2702.165 (emmamglass/bacterialvaginosis_interactions), a genome-scale metabolic model of Gardnerella vaginalis: 14 reactions and 11 genes.
The model file names no subsystems; reactions are grouped by the subsystem or pathway that their identifiers have in BiGG, VMH, KEGG or MetaCyc, so a group may be only a fragment of its pathway.
Identifiers like gvh:HMPREF9231_0861 are KEGG genes, often of other species, which seem to stand in for this genome's matching genes.

1. HPROa, EC 1.5.1.2
   trans-4-Hydroxy-L-proline + NAD ⇌ 3-Hydroxy-L-1-pyrroline-5-carboxylate + NADH + 2 H+  (cytosol)
   Genes: gvh:HMPREF9231_0861

2. L-hydroxyproline dehydrogenase (NADP), EC 1.5.1.2
   NADP + trans-4-Hydroxy-L-proline ⇌ NADPH + 2 H+ + 3-Hydroxy-L-1-pyrroline-5-carboxylate  (cytosol)
   Genes: gvh:HMPREF9231_0861

3. L-Ornithine Ammonia-Lyase (Cyclizing; L-Proline-Forming), EC 4.3.1.12
   Ornithine → L-Proline + NH3  (cytosol)
   Genes: car:cauri_1343

4. Proline Racemase, EC 5.1.1.4
   L-Proline → D-Proline  (cytosol)
   Genes: hdi:HDIA_0807

5. 1-pyrroline-5-carboxylate reductase, EC 1.5.1.2
   NADP + L-Proline ⇌ 1-Pyrroline-5-carboxylate + NADPH + 2 H+  (cytosol)
   Genes: gvh:HMPREF9231_0861

6. 1-pyrroline-5-carboxylate reductase, EC 1.5.1.2
   NAD + L-Proline ⇌ NADH + 2 H+ + 1-Pyrroline-5-carboxylate  (cytosol)
   Genes: gvh:HMPREF9231_0861

7. Acetyl-Coa:Putrescine N-Acetyltransferase, EC 2.3.1.57
   Putrescine + Acetyl-CoA → N-Acetylputrescine + CoA + H+  (cytosol)
   Genes: frf:LO80_03075

8. L-erythro-4-Hydroxyglutamate:2-oxoglutarate aminotransferase, EC 2.6.1.1, 2.6.1.23
   (2S,4R)-2-amino-4-hydroxypentanedioate + 2-Oxoglutarate ⇌ (2R)-2-hydroxy-4-oxopentanedioate + L-Glutamate  (cytosol)
   Genes: gvg:HMPREF0421_20325

9. Amino-Acid N-Acetyltransferase, EC 2.3.1.1
   Acetyl-CoA + L-Glutamate → N-Acetyl-L-glutamate + CoA + H+  (cytosol)
   Genes: cig:E7741_00380

10. ATP-L-glutamate 5-phosphotransferase, EC 2.7.2.11
   ATP + L-Glutamate ⇌ ADP + L-Glutamyl 5-phosphate  (cytosol)
   Genes: gvh:HMPREF9231_1231

11. Glutamate-5-Semialdehyde Dehydrogenase, Glyoxysome, EC 1.2.1.41
   L-Glutamyl 5-phosphate + NADPH + H+ → L-Glutamate5-semialdehyde + NADP + Phosphate  (cytosol)
   Genes: gvg:HMPREF0421_20864

12. L-Ornithine:2-oxo-acid aminotransferase, EC 2.6.1.13
   2-Oxoglutarate + Ornithine ⇌ L-Glutamate + L-Glutamate5-semialdehyde  (cytosol)

13. 4-Guanidinobutanamide amidohydrolase, EC 3.5.1.4
   4-Guanidinobutanamide + H2O → 4-Guanidinobutanoate + NH3  (cytosol)
   Genes: vei:Veis_0353 or lagg:B0E33_10030

14. rxn05124, EC 1.4.3.-, 1.4.3.M3
   O2 + gamma-L-Glutamylputrescine + H2O → gamma-glutamyl-gamma-butyraldehyde + H2O2 + NH3  (cytosol)
   Genes: bac:BamMC406_5161

Subsystem: Arginine and proline metabolism